One subsystem of Path2Models BMID000000141757, a genome-scale metabolic model of Lactobacillus salivarius (strain UCC118): 22 reactions and 40 genes.
The model assigns no subsystems; reactions are grouped by the KEGG pathway of their KEGG reaction, so a group may be only a fragment of its pathway. Arrows are two-way because the pipeline did not curate directions.

1. ATP:L-aspartate 4-phosphotransferase, EC 2.7.2.4
   ATP + L-aspartate(1-) ⇌ 4-phosphonato-L-aspartic acid(2-) + ADP  (intracellular)
   Genes: LSL_1058 or MetaCyc_GJDJ_1136_MONOMER

2. L-Aspartate-4-semialdehyde:NADP+ oxidoreductase (phosphorylating), EC 1.2.1.11
   H(+) + 4-phosphonato-L-aspartic acid(2-) + NADPH ⇌ L-aspartate 4-semialdehyde + NADP(+) + phosphate  (intracellular)
   Genes: LSL_0313 or MetaCyc_GJDJ_338_MONOMER

3. L-Homoserine:NAD+ oxidoreductase, EC 1.1.1.3
   H(+) + NADH(2-) + L-aspartate 4-semialdehyde ⇌ L-homoserine zwitterion + NAD(+)  (intracellular)
   Genes: LSL_1519

4. ATP:L-homoserine O-phosphotransferase, EC 2.7.1.39
   H(+) + O-phosphonato-L-homoserine(2-) + ADP ⇌ ATP + L-homoserine zwitterion  (intracellular)
   Genes: LSL_1518 or MetaCyc_GJDJ_1618_MONOMER

5. L-homoserine:NADP+ oxidoreductase, EC 1.1.1.3
   H(+) + L-aspartate 4-semialdehyde + NADPH ⇌ L-homoserine zwitterion + NADP(+)  (intracellular)
   Genes: LSL_1519 or MetaCyc_GJDJ_1619_MONOMER

6. D-Glycerate:NADP+ 2-oxidoreductase, EC 1.1.1.79, 1.1.1.81, 1.1.1.92
   H(+) + 3-hydroxypyruvate + NADPH ⇌ D-glycerate + NADP(+)  (intracellular)
   Genes: LSL_1099

7. ATP:(R)-glycerate 3-phosphotransferase, EC 2.7.1.31
   H(+) + 3-phospho-D-glycerate + ADP ⇌ D-glycerate + ATP  (intracellular)
   Genes: LSL_1707 or MetaCyc_GJDJ_1814_MONOMER

8. D-Glycerate:NAD+ 2-oxidoreductase, EC 1.1.1.26, 1.1.1.29, 1.1.1.79, 1.1.1.81
   H(+) + NADH(2-) + 3-hydroxypyruvate ⇌ D-glycerate + NAD(+)  (intracellular)
   Genes: LSL_1099 or MetaCyc_GJDJ_1177_MONOMER

9. 3-Phospho-D-glycerate:NAD+ 2-oxidoreductase, EC 1.1.1.95
   H(+) + NADH(2-) + 3-phospho-hydroxypyruvate ⇌ 3-phospho-D-glycerate + NAD(+)  (intracellular)
   Genes: LSL_0092 or MetaCyc_GJDJ_102_MONOMER

10. 2-Phospho-D-glycerate 2,3-phosphomutase, EC 5.4.2.1, 5.4.2.4
   3-phospho-D-glycerate ⇌ 2-phospho-D-glycerate  (intracellular)
   Genes: LSL_0125 or LSL_0726 or LSL_1255 or LSL_1498 or LSL_1511 or LSL_1703 or MetaCyc_GJDJ_799_MONOMER or MetaCyc_GJDJ_131_MONOMER or MetaCyc_GJDJ_1336_MONOMER or MetaCyc_GJDJ_1597_MONOMER or MetaCyc_GJDJ_1610_MONOMER or MetaCyc_GJDJ_1810_MONOMER

11. dihydrolipoylprotein:NAD+ oxidoreductase, EC 1.8.1.4
   H(+) + NADH(2-) + lipoylprotein ⇌ dihydrolipoylprotein + NAD(+)  (intracellular)
   Genes: LSL_0156

12. S-aminomethyldihydrolipoylprotein:(6S)-tetrahydrofolate aminomethyltransferase (ammonia-forming), EC 2.1.2.10
   NH4(+) + dihydrolipoylprotein + (6R)-5,10-methylenetetrahydrofolate ⇌ (6S)-5,6,7,8-tetrahydrofolate + S(8)-aminomethyldihydrolipoylprotein  (intracellular)
   Genes: LSL_0878

13. 5,10-Methylenetetrahydrofolate:glycine hydroxymethyltransferase, EC 2.1.2.1
   (6R)-5,10-methylenetetrahydrofolate + H2O + glycine ⇌ L-serine + (6S)-5,6,7,8-tetrahydrofolate  (intracellular)
   Genes: LSL_0878 or MetaCyc_GJDJ_956_MONOMER

14. L-serine ammonia-lyase, EC 4.2.1.13, 4.3.1.15, 4.3.1.17, 4.3.1.19
   NH4(+) + pyruvate ⇌ L-serine  (intracellular)
   Genes: LSL_1931 or LSL_1932 or MetaCyc_GJDJ_2078_MONOMER or MetaCyc_GJDJ_2079_MONOMER

15. L-Serine:glyoxylate aminotransferase, EC 2.6.1.45
   L-serine + glyoxylate ⇌ glycine + 3-hydroxypyruvate  (intracellular)
   Genes: LSL_0878

16. O-phospho-L-serine phosphohydrolase, EC 3.1.3.2, 3.1.3.26, 3.1.3.3, 3.1.3.8
   H2O + O-phospho-L-serine ⇌ L-serine + phosphate  (intracellular)

17. L-threonine:NAD+ oxidoreductase, EC 1.1.1.103
   2 H(+) + NADH(2-) + L-2-amino-3-oxobutanoate ⇌ L-threonine zwitterion + NAD(+)  (intracellular)
   Genes: MetaCyc_GJDJ_1877_MONOMER

18. O-phospho-L-homoserine phosphate-lyase (adding water;L-threonine-forming), EC 4.2.3.1, 4.2.99.2
   O-phosphonato-L-homoserine(2-) + H2O ⇌ L-threonine zwitterion + phosphate  (intracellular)
   Genes: LSL_1521 or MetaCyc_GJDJ_1621_MONOMER

19. L-threonine ammonia-lyase (2-oxobutanoate-forming), EC 4.3.1.19
   NH4(+) + 2-oxobutanoate ⇌ L-threonine zwitterion  (intracellular)

20. 3-Phosphoserine:2-oxoglutarate aminotransferase, EC 2.6.1.52
   2-oxoglutarate + O-phospho-L-serine ⇌ 3-phospho-hydroxypyruvate + L-glutamate  (intracellular)
   Genes: LSL_0091 or MetaCyc_GJDJ_101_MONOMER

21. Trimethylaminoacetate:L-homosysteine S-methyltransferase, EC 2.1.1.5
   homocysteine zwitterion + betaine ⇌ N,N-dimethylglycine zwitterion + L-methionine zwitterion  (intracellular)
   Genes: LSL_0129 or LSL_1692

22. aminoacetone:oxygen oxidoreductase(deaminating), EC 1.4.3.21, 1.4.3.4
   NH4(+) + hydrogen peroxide + methylglyoxal ⇌ ammonioacetone + H2O + dioxygen  (intracellular)

Genes: LSL_0125, LSL_0726, LSL_1255, LSL_1498, LSL_1511, LSL_1703, MetaCyc_GJDJ_799_MONOMER, MetaCyc_GJDJ_131_MONOMER, MetaCyc_GJDJ_1336_MONOMER, MetaCyc_GJDJ_1597_MONOMER, MetaCyc_GJDJ_1610_MONOMER, MetaCyc_GJDJ_1810_MONOMER, LSL_1707, MetaCyc_GJDJ_1814_MONOMER, LSL_0092, MetaCyc_GJDJ_102_MONOMER, LSL_1099, MetaCyc_GJDJ_1177_MONOMER, LSL_1058, MetaCyc_GJDJ_1136_MONOMER, LSL_0091, MetaCyc_GJDJ_101_MONOMER, LSL_0878, MetaCyc_GJDJ_956_MONOMER, LSL_1521, MetaCyc_GJDJ_1621_MONOMER, LSL_0313, MetaCyc_GJDJ_338_MONOMER, LSL_1931, LSL_1932, MetaCyc_GJDJ_2078_MONOMER, MetaCyc_GJDJ_2079_MONOMER, LSL_1518, MetaCyc_GJDJ_1618_MONOMER, LSL_1519, MetaCyc_GJDJ_1619_MONOMER, LSL_0156, LSL_0129, LSL_1692, MetaCyc_GJDJ_1877_MONOMER

Subsystem: Glycine, serine and threonine metabolism